One subsystem of bg11-EX_photon_e:95.61-rnase_mutant_39Context_Model (extrevaro/e-merlin), a genome-scale metabolic model of an organism or community that the file does not name: 30 reactions and 9 genes.
The model file names no subsystems; reactions are grouped by the subsystem or pathway that their identifiers have in BiGG, VMH, KEGG or MetaCyc, so a group may be only a fragment of its pathway.

1. Stearoyl-CoA desaturase (delta-9 desaturase)
   2 H+ + O2 + Octadecanoyl-ACP (n-C18:0ACP) + 2 Reduced ferredoxin => 2 H2O + Cis-octadec-9-enoyl-[acyl-carrier protein] (n-C18 1) + 2 Oxidized ferredoxin  (cytosol)
   Genes: SGL_RS15040

2. 1-octadec-enoyl-sn-glycerol 3-phosphate O-acyltransferase (n-C18 1)
   1-octadec-9-enoyl-sn-glycerol 3-phosphate + Cis-octadec-9-enoyl-[acyl-carrier protein] (n-C18 1) => Acyl carrier protein + 1,2-dioctadec-9-enoyl-sn-glycerol 3-phosphate  (cytosol)
   Genes: SGL_RS12400

3. CDP-diacylglycerol synthetase (n-C18 1)
   H+ + 1,2-dioctadec-9-enoyl-sn-glycerol 3-phosphate + CTP C9H12N3O14P3 => Diphosphate + CDP-1,2-dioctadec-9-enoylglycerol  (cytosol)
   Genes: SGL_RS07110

4. Phosphatidylglycerol synthase (n-C18 1)
   CDP-1,2-dioctadec-9-enoylglycerol + Glycerol 3-phosphate => H+ + CMP C9H12N3O8P + Phosphatidylglycerophosphate (dioctadec-9-enoyl, n-C18 1)  (cytosol)
   Genes: SGL_RS11680

5. Phosphatidylglycerol phosphate phosphatase (n-C18 1)
   H2O + Phosphatidylglycerophosphate (dioctadec-9-enoyl, n-C18 1) => Phosphate + Phosphatidylglycerol (dioctadec-9-enoyl, n-C18 1)  (cytosol)

6. Glycerol-3-phosphate acyltransferase (C18 1)
   Cis-octadec-9-enoyl-[acyl-carrier protein] (n-C18 1) + Glycerol 3-phosphate => Acyl carrier protein + 1-octadec-9-enoyl-sn-glycerol 3-phosphate  (cytosol)
   Genes: SGL_RS04070 or SGL_RS09225

7. Stearoyl-CoA desaturase (delta-12 desaturase)
   2 H+ + O2 + Cis-octadec-9-enoyl-[acyl-carrier protein] (n-C18 1) + 2 Reduced ferredoxin => 2 H2O + Linoleoyl-ACP (n-C18 2ACP) + 2 Oxidized ferredoxin  (cytosol)
   Genes: SGL_RS10130

8. 1-octadec-enoyl-sn-glycerol 3-phosphate O-acyltransferase (n-C18 2)
   1-octadec-9-12-dienoyl-sn-glycerol 3-phosphate + Linoleoyl-ACP (n-C18 2ACP) => Acyl carrier protein + 1,2-dioctadec-9-12-dienoyl-sn-glycerol 3-phosphate  (cytosol)
   Genes: SGL_RS12400

9. CDP-diacylglycerol synthetase (n-C18 2)
   H+ + 1,2-dioctadec-9-12-dienoyl-sn-glycerol 3-phosphate + CTP C9H12N3O14P3 => Diphosphate + CDP-1,2-dioctadec-9-12-dienoylglycerol  (cytosol)
   Genes: SGL_RS07110

10. Phosphatidylglycerol synthase (n-C18 2)
   CDP-1,2-dioctadec-9-12-dienoylglycerol + Glycerol 3-phosphate => H+ + CMP C9H12N3O8P + Phosphatidylglycerophosphate (dioctadec-9-12-dienoyl, n-C18 2)  (cytosol)
   Genes: SGL_RS11680

11. Phosphatidylglycerol phosphate phosphatase (n-C18 2)
   H2O + Phosphatidylglycerophosphate (dioctadec-9-12-dienoyl, n-C18 2) => Phosphate + Phosphatidylglycerol (dioctadec-9-12-dienoyl, n-C18 2)  (cytosol)

12. Glycerol-3-phosphate acyltransferase (C18 2)
   Linoleoyl-ACP (n-C18 2ACP) + Glycerol 3-phosphate => Acyl carrier protein + 1-octadec-9-12-dienoyl-sn-glycerol 3-phosphate  (cytosol)
   Genes: SGL_RS04070 or SGL_RS09225

13. Stearoyl-CoA desaturase (delta-15 desaturase)
   2 H+ + O2 + Linoleoyl-ACP (n-C18 2ACP) + 2 Reduced ferredoxin => 2 H2O + 2 Oxidized ferredoxin + A-lineloyl-ACP (n-C18 3ACP)  (cytosol)
   Genes: SGL_RS10825

14. 1-octadec-enoyl-sn-glycerol 3-phosphate O-acyltransferase (n-C18 3)
   1-octadec-9-12-15-trienoyl-sn-glycerol 3-phosphate + A-lineloyl-ACP (n-C18 3ACP) => Acyl carrier protein + 1,2-dioctadec-9-12-15-trienoyl-sn-glycerol 3-phosphate  (cytosol)
   Genes: SGL_RS12400

15. CDP-diacylglycerol synthetase (n-C18 3)
   H+ + 1,2-dioctadec-9-12-15-trienoyl-sn-glycerol 3-phosphate + CTP C9H12N3O14P3 => Diphosphate + CDP-1,2-dioctadec-9-12-15-trienoylglycerol  (cytosol)
   Genes: SGL_RS07110

16. Phosphatidylglycerol synthase (n-C18 3)
   CDP-1,2-dioctadec-9-12-15-trienoylglycerol + Glycerol 3-phosphate => H+ + CMP C9H12N3O8P + Phosphatidylglycerophosphate (dioctadec-9-12-15-trienoyl, n-C18 3)  (cytosol)
   Genes: SGL_RS11680

17. Phosphatidylglycerol phosphate phosphatase (n-C18 3)
   H2O + Phosphatidylglycerophosphate (dioctadec-9-12-15-trienoyl, n-C18 3) => Phosphate + Phosphatidylglycerol (dioctadec-9-12-15-trienoyl, n-C18 3)  (cytosol)

18. Glycerol-3-phosphate acyltransferase (C18 3)
   A-lineloyl-ACP (n-C18 3ACP) + Glycerol 3-phosphate => Acyl carrier protein + 1-octadec-9-12-15-trienoyl-sn-glycerol 3-phosphate  (cytosol)
   Genes: SGL_RS04070 or SGL_RS09225

19. Stearoyl-CoA desaturase (delta-6 desaturase)
   2 H+ + O2 + 2 Reduced ferredoxin + A-lineloyl-ACP (n-C18 3ACP) => 2 H2O + OctadecatetraenoilACP + 2 Oxidized ferredoxin  (cytosol)
   Genes: SGL_RS11885

20. 1-octadec-enoyl-sn-glycerol 3-phosphate O-acyltransferase (n-C18 4)
   1-octadec-6-9-12-15-tetraenoyl-sn-glycerol 3-phosphate + OctadecatetraenoilACP => Acyl carrier protein + 1,2-dioctadec-6-9-12-15-tetraenoyl-sn-glycerol 3-phosphate  (cytosol)
   Genes: SGL_RS12400

21. CDP-diacylglycerol synthetase (n-C18 4)
   H+ + 1,2-dioctadec-6-9-12-15-tetraenoyl-sn-glycerol 3-phosphate + CTP C9H12N3O14P3 => Diphosphate + CDP-1,2-dioctadec-6-9-12-15-tetraenoylglycerol  (cytosol)
   Genes: SGL_RS07110

22. Phosphatidylglycerol synthase (n-C18 4)
   CDP-1,2-dioctadec-6-9-12-15-tetraenoylglycerol + Glycerol 3-phosphate => H+ + CMP C9H12N3O8P + Phosphatidylglycerophosphate (dioctadec-6-9-12-15-tetraenoyl, n-C18 4)  (cytosol)
   Genes: SGL_RS11680

23. Phosphatidylglycerol phosphate phosphatase (n-C18 4)
   H2O + Phosphatidylglycerophosphate (dioctadec-6-9-12-15-tetraenoyl, n-C18 4) => Phosphate + Phosphatidylglycerol (dioctadec-6-9-12-15-tetraenoyl, n-C18 4)  (cytosol)

24. Glycerol-3-phosphate acyltransferase (C18 3)
   OctadecatetraenoilACP + Glycerol 3-phosphate => Acyl carrier protein + 1-octadec-6-9-12-15-tetraenoyl-sn-glycerol 3-phosphate  (cytosol)
   Genes: SGL_RS04070 or SGL_RS09225

25. Stearoyl-CoA desaturase (delta-6 desaturase)
   2 H+ + O2 + Linoleoyl-ACP (n-C18 2ACP) + 2 Reduced ferredoxin => 2 H2O + G-linolenoilACP + 2 Oxidized ferredoxin  (cytosol)
   Genes: SGL_RS11885

26. 1-octadec-enoyl-sn-glycerol 3-phosphate O-acyltransferase (n-C18 3)
   1-octadec-6-9-12trienoyl-sn-glycerol 3-phosphate + G-linolenoilACP => Acyl carrier protein + 1,2-dioctadec-6-9-12-trienoyl-sn-glycerol 3-phosphate  (cytosol)
   Genes: SGL_RS12400

27. CDP-diacylglycerol synthetase (n-C18 3)
   H+ + 1,2-dioctadec-6-9-12-trienoyl-sn-glycerol 3-phosphate + CTP C9H12N3O14P3 => Diphosphate + CDP-1,2-dioctadec-6-9-12-trienoylglycerol  (cytosol)
   Genes: SGL_RS07110

28. Phosphatidylglycerol synthase (n-C18 3)
   CDP-1,2-dioctadec-6-9-12-trienoylglycerol + Glycerol 3-phosphate => H+ + CMP C9H12N3O8P + Phosphatidylglycerophosphate (dioctadec-6-9-12-trienoyl, n-C18 3)  (cytosol)
   Genes: SGL_RS11680

29. Phosphatidylglycerol phosphate phosphatase (n-C18 3)
   H2O + Phosphatidylglycerophosphate (dioctadec-6-9-12-trienoyl, n-C18 3) => Phosphate + Phosphatidylglycerol (dioctadec-6-9-12-trienoyl, n-C18 3)  (cytosol)

30. Glycerol-3-phosphate acyltransferase (C18 4)
   G-linolenoilACP + Glycerol 3-phosphate => Acyl carrier protein + 1-octadec-6-9-12trienoyl-sn-glycerol 3-phosphate  (cytosol)
   Genes: SGL_RS04070 or SGL_RS09225

Subsystem: Fatty acid biosynthesis